2702.476 (emmamglass/bacterialvaginosis_interactions): Tyrosine metabolism
Organism: Gardnerella vaginalis
5 reactions and 5 genes.
The model file names no subsystems; reactions are grouped by the subsystem or pathway that their identifiers have in BiGG, VMH, KEGG or MetaCyc, so a group may be only a fragment of its pathway.
Identifiers like nop:Nos7524_1812 are KEGG genes, often of other species, which seem to stand in for this genome's matching genes.

reaction | equation | compartment | EC | gene rule | PMID
3-(4-Hydroxyphenyl)pyruvate keto-enol-isomerase | p-hydroxyphenylpyruvate => 4-Hydroxy-enol-phenylpyruvate | cytosol | 5.3.2.1 | nop:Nos7524_1812 | -
5-Oxopent-3-ene-1,2,5-tricarboxylate carboxy-lyase | 5-Carboxy-2-oxohept-3-enedioate + H+ => 2-Hydroxyhepta-2,4-dienedioate + CO2 | cytosol | 4.1.1.68 | aad:TC41_0457 | -
rxn02885 | 2-Oxohept-3-enedioate <=> 2-Hydroxyhepta-2,4-dienedioate | cytosol | 5.3.2.M1, 5.3.3.- | aad:TC41_0457 | -
3,4-Dihydroxyphenylglycolaldehyde Reductase | 3,4-Dihydroxymandelaldehyde + NADH + H+ <=> 3,4-Dihydroxyphenylethyleneglycol + NAD | cytosol | 1.1.1.1 | gvg:HMPREF0421_20841 or gvh:HMPREF9231_0240 | -
3,4-Dihydroxy-L-Phenylalanine:Oxygen 4,5-Oxidoreductase (Recyclizing) | L-Dopa + O2 => 4-(L-Alanin-3-yl)-2-hydroxy-cis,cis-muconate 6-semialdehyde + H+ | cytosol | 1.13.11.-, 1.13.11.29 | mtv:RVBD_0781 | -

Genes: nop:Nos7524_1812, aad:TC41_0457, gvg:HMPREF0421_20841, gvh:HMPREF9231_0240, mtv:RVBD_0781